Methanothermobacter_A_sp_ (MetabioinfomicsLab/Sanguineti_2025_code): seed.pwy123
Organism: an organism or community that the file does not name
4 reactions and 3 genes.

1. glyoxylate carboxy-lyase (dimerizing; tartronate-semialdehyde-forming) (rxn00010_c0), EC 4.1.1.47
   H+ + 2 Glyoxalate => CO2 + Tartronate semialdehyde  (cytosol)
   Genes: mca_mca_bin_63425_contig_167499_1634_54

2. (R,R)-tartrate carboxy-lyase (D-glycerate-forming) (rxn01285_c0), EC 4.1.1.73
   H+ + Tartrate => CO2 + Glycerate  (cytosol)
   Genes: mca_mca_bin_63425_contig_68155_1123_2058

3. D-Glycerate:NAD+ 2-oxidoreductase (rxn01011_c0), EC 1.1.1.29
   NAD + Glycerate <=> H+ + NADH + Hydroxypyruvate  (cytosol)
   Genes: mca_mca_bin_63425_contig_126524_1012_122

4. D-Glycerate:NADP+ 2-oxidoreductase (rxn01013_c0), EC 1.1.1.81
   NADP + Glycerate <=> H+ + NADPH + Hydroxypyruvate  (cytosol)
   Genes: mca_mca_bin_63425_contig_126524_1012_122